A KEGG organism pathway
Organism: Physeter macrocephalus (sperm whale) (Eukaryotes > Animals > Mammals > Artiodactyla) (part 13 of 15)
The steps and any description are KEGG's general ones. This genome's genes are matched to them by orthology.

Further reactions
Pantetheine <=> Pantothenate. Pantetheine + H2O <=> Pantothenate + Cysteamine (R02973, EC 3.5.1.92). Catalysed by pantetheine hydrolase: 102989061, VNN2 (102995508).
Leukotriene B4 <=> Leukotriene A4. Leukotriene A4 + H2O <=> Leukotriene B4 (R03057, EC 3.3.2.6). Catalysed by leukotriene-A4 hydrolase: LTA4H (102978456).
Leukotriene A4 <=> 5(S)-HPETE. 5(S)-HPETE <=> Leukotriene A4 + H2O (R03058, EC 1.13.11.34). Catalysed by arachidonate 5-lipoxygenase: ALOX5 (102987975), 114485528.
5(S)-HPETE <=> Arachidonate. Arachidonate + Oxygen <=> 5(S)-HPETE (R01595, EC 1.13.11.34). Catalysed by arachidonate 5-lipoxygenase: ALOX5, 114485528.
5(S)-HPETE <=> 5(S)-HETE. 2 Glutathione + 5(S)-HPETE <=> Glutathione disulfide + 5(S)-HETE + H2O (R07034, EC 1.11.1.12). Catalysed by phospholipid-hydroperoxide glutathione peroxidase: GPX4.
Leukotriene C4 <=> Leukotriene A4. Leukotriene A4 + Glutathione <=> Leukotriene C4 (R03059, EC 4.4.1.20). Catalysed by leukotriene-C4 synthase: LTC4S (102993996).
3-Mercaptolactate <=> Mercaptopyruvate. 3-Mercaptolactate + NAD+ <=> Mercaptopyruvate + NADH + H+ (R03104, EC 1.1.1.27). Catalysed by L-lactate dehydrogenase: LDHB, LDHA, 102976495, 102988802.
N-Formyl-L-aspartate <=> L-Aspartate. N-Formyl-L-aspartate + H2O <=> Formate + L-Aspartate (R00526, EC 3.5.1.15). Catalysed by aspartoacylase: ASPA.
4-Trimethylammoniobutanal <=> 4-Trimethylammoniobutanoate. 4-Trimethylammoniobutanal + NAD+ + H2O <=> 4-Trimethylammoniobutanoate + NADH + H+ (R03283, EC 1.2.1.3, 1.2.1.47). Catalysed by aldehyde dehydrogenase (NAD+): ALDH2, ALDH3A2, ALDH1B1; aldehyde dehydrogenase family 9 member A1: ALDH9A1; aldehyde dehydrogenase family 7 member A1: ALDH7A1.
4-Trimethylammoniobutanoate <=> Carnitine. 4-Trimethylammoniobutanoate + 2-Oxoglutarate + Oxygen <=> Carnitine + Succinate + CO2 (R02397, EC 1.14.11.1). Catalysed by gamma-butyrobetaine dioxygenase: BBOX1 (102996220).
D-myo-Inositol 1,3-bisphosphate <=> Inositol 1-phosphate. D-myo-Inositol 1,3-bisphosphate + H2O <=> Inositol 1-phosphate + Orthophosphate (R03330, EC 3.1.3.64). Catalysed by myotubularin: MTM1.
Protein lysine <=> Procollagen 5-hydroxy-L-lysine. Protein lysine + 2-Oxoglutarate + Oxygen <=> Procollagen 5-hydroxy-L-lysine + Succinate + CO2 (R03376, EC 1.14.11.4). Catalysed by procollagen-lysine,2-oxoglutarate 5-dioxygenase 1: 102984680; procollagen-lysine,2-oxoglutarate 5-dioxygenase 2: PLOD2 (102989572); lysyl hydroxylase/galactosyltransferase/glucosyltransferase: PLOD3 (102994038).
Procollagen 5-hydroxy-L-lysine <=> 5-(D-Galactosyloxy)-L-lysine-procollagen. UDP-alpha-D-galactose + Procollagen 5-hydroxy-L-lysine <=> UDP + 5-(D-Galactosyloxy)-L-lysine-procollagen (R03380, EC 2.4.1.50). Catalysed by collagen beta-1,O-galactosyltransferase: COLGALT1 (102987612), COLGALT2 (102989210); lysyl hydroxylase/galactosyltransferase/glucosyltransferase: PLOD3.
L-Hydroxylysine <=> 5-Phosphooxy-L-lysine. GTP + L-Hydroxylysine <=> GDP + 5-Phosphooxy-L-lysine (R03378, EC 2.7.1.81). Catalysed by hydroxylysine kinase: HYKK (102973241).
5-Phosphooxy-L-lysine <=> L-2-Aminoadipate 6-semialdehyde. 5-Phosphooxy-L-lysine + H2O <=> L-2-Aminoadipate 6-semialdehyde + Ammonia + Orthophosphate (R10270, EC 4.2.3.134). Catalysed by 5-phosphonooxy-L-lysine phospho-lyase: PHYKPL (102981791).
1-(1-Alkenyl)-sn-glycero-3-phosphoethanolamine <=> sn-Glycero-3-phosphoethanolamine. 1-(1-Alkenyl)-sn-glycero-3-phosphoethanolamine + H2O <=> Aldehyde + sn-Glycero-3-phosphoethanolamine (R03415, EC 3.3.2.2). Catalysed by alkenylglycerophosphocholine hydrolase: TMEM86A (102978544), TMEM86B (102985211).
N6,N6,N6-Trimethyl-L-lysine <=> (3S)-3-Hydroxy-N6,N6,N6-trimethyl-L-lysine. N6,N6,N6-Trimethyl-L-lysine + 2-Oxoglutarate + Oxygen <=> (3S)-3-Hydroxy-N6,N6,N6-trimethyl-L-lysine + Succinate + CO2 (R03451, EC 1.14.11.8). Catalysed by trimethyllysine dioxygenase: TMLHE (102991510).
1D-myo-Inositol 3,4,5,6-tetrakisphosphate <=> 1D-myo-Inositol 1,3,4,5,6-pentakisphosphate. ATP + 1D-myo-Inositol 3,4,5,6-tetrakisphosphate <=> ADP + 1D-myo-Inositol 1,3,4,5,6-pentakisphosphate (R03479, EC 2.7.1.134). Catalysed by inositol-1,3,4-trisphosphate 5/6-kinase / inositol-tetrakisphosphate 1-kinase: ITPK1.
Phylloquinone <=> Vitamin K1 epoxide. Phylloquinone + Oxidized dithiothreitol + H2O <=> Vitamin K1 epoxide + Dithiothreitol (R03511, EC 1.17.4.4). Catalysed by vitamin-K-epoxide reductase (warfarin-sensitive): VKORC1L1 (102979206), VKORC1 (102984282).
Vitamin K1 epoxide <=> Phylloquinol. Gla protein + Vitamin K1 epoxide + H2O <=> Gla protein precursor + Phylloquinol + CO2 + Oxygen (R05144, EC 4.1.1.90). Catalysed by vitamin K-dependent gamma-carboxylase: GGCX (102985096).
2-Hydroxyglutarate <=> 2-Oxoglutarate. 2-Hydroxyglutarate + FAD <=> 2-Oxoglutarate + FADH2 (R03534, EC 1.1.99.2). Catalysed by 2-hydroxyglutarate dehydrogenase: L2HGDH (102974237).
Carbamate <=> Carbamoyl phosphate. ATP + Carbamate <=> ADP + Carbamoyl phosphate (R01395, EC 6.3.5.5). Catalysed by carbamoyl-phosphate synthase / aspartate carbamoyltransferase / dihydroorotase: CAD.
L-Selenocysteine <=> L-Alanine + Hydrogen selenide. L-Selenocysteine + Reduced acceptor <=> Hydrogen selenide + L-Alanine + Acceptor (R03599, EC 4.4.1.16). Catalysed by selenocysteine lyase: SCLY (102990298).
Hydrogen selenide <=> Selenophosphoric acid. ATP + Hydrogen selenide + H2O <=> AMP + Selenophosphoric acid + Orthophosphate (R03595, EC 2.7.9.3). Catalysed by selenide, water dikinase: SEPHS2 (102973349), SEPHS1 (102985974).
Selenophosphoric acid <=> L-Selenocysteinyl-tRNA(Sec). O-Phosphoseryl-tRNA(Sec) + Selenophosphoric acid + H2O <=> L-Selenocysteinyl-tRNA(Sec) + 2 Orthophosphate (R08224, EC 2.9.1.2). Catalysed by O-phospho-L-seryl-tRNASec:L-selenocysteinyl-tRNA synthase: SEPSECS (102988228).
(9Z,11E)-(13S)-13-Hydroperoxyoctadeca-9,11-dienoic acid <=> Linoleate. Linoleate + Oxygen <=> (9Z,11E)-(13S)-13-Hydroperoxyoctadeca-9,11-dienoic acid (R03626, EC 1.13.11.33). Catalysed by arachidonate 15-lipoxygenase: ALOX15 (102986457).
Linoleate <=> Phosphatidylcholine. Phosphatidylcholine + H2O <=> 1-Acyl-sn-glycero-3-phosphocholine + Linoleate (R07064, EC 3.1.1.4). Catalysed by secretory phospholipase A2: PLA2G10, PLA2G1B, 102977405, PLA2G12A, PLA2G5, PLA2G3, PLA2G2C, PLA2G2F, PLA2G2D, PLA2G12B; phospholipase B1, membrane-associated: PLB1; cytosolic phospholipase A2: PLA2G4D, PLA2G4F, PLA2G4E, PLA2G4A; HRAS-like suppressor 3: 102988839.
Glutaminyl-tRNA <=> L-Glutamine. ATP + L-Glutamine + tRNA(Gln) <=> AMP + Diphosphate + Glutaminyl-tRNA (R03652, EC 6.1.1.18). Catalysed by glutaminyl-tRNA synthetase: QARS1 (102988807).
L-Dopachrome <=> 5,6-Dihydroxyindole-2-carboxylate (R03673, EC 5.3.3.12). Catalysed by dopachrome tautomerase: DCT (102981621).
5,6-Dihydroxyindole-2-carboxylate <=> 5,6-Indolequinone-2-carboxylic acid. 2 5,6-Dihydroxyindole-2-carboxylate + Oxygen <=> 2 5,6-Indolequinone-2-carboxylic acid + 2 H2O (R08965, EC 1.14.18.-). Catalysed by tyrosinase-related protein 1: TYRP1 (102987022).
5,6-Dihydroxyindole <=> Indole-5,6-quinone. 2 5,6-Dihydroxyindole + Oxygen <=> 2 Indole-5,6-quinone + 2 H2O (R04884, EC 1.14.18.1). Catalysed by tyrosinase: TYR.
2-Dehydro-3-deoxy-L-fuconate <=> L-Fuconate. L-Fuconate <=> 2-Dehydro-3-deoxy-L-fuconate + H2O (R03688, EC 4.2.1.68). Catalysed by L-fuconate dehydratase: ENOSF1 (102985980).
Aminoacetone <=> Methylglyoxal. Aminoacetone + H2O + Oxygen <=> Methylglyoxal + Ammonia + Hydrogen peroxide (R02529, EC 1.4.3.21, 1.4.3.4). Catalysed by monoamine oxidase: MAOB, MAOA; primary-amine oxidase: 102978430, 102990412, AOC2.
Linoleoyl-CoA <=> gamma-Linolenoyl-CoA. Linoleoyl-CoA + 2 Ferrocytochrome b5 + Oxygen + 2 H+ <=> gamma-Linolenoyl-CoA + 2 Ferricytochrome b5 + 2 H2O (R03814, EC 1.14.19.3). Catalysed by acyl-CoA 6-desaturase (Delta-6 desaturase): 114487991.
Phylloquinone <=> Phylloquinol. Phylloquinone + NADH + H+ <=> Phylloquinol + NAD+ (R03816, EC 1.6.5.2). Catalysed by NAD(P)H dehydrogenase (quinone): NQO1.
Tryparedoxin <=> Tryparedoxin disulfide. 2'-Deoxyribonucleoside diphosphate + Tryparedoxin disulfide + H2O <=> Ribonucleoside diphosphate + Tryparedoxin (R08363, EC 1.17.4.1). Catalysed by ribonucleoside-diphosphate reductase subunit M1: RRM1; ribonucleoside-diphosphate reductase subunit M2: RRM2, RRM2B.
Protein lysine <=> Protein N6-methyl-L-lysine. Protein lysine + S-Adenosyl-L-methionine <=> Protein N6-methyl-L-lysine + S-Adenosyl-L-homocysteine (R03875, EC 2.1.1.354, 2.1.1.355, 2.1.1.356, 2.1.1.357, 2.1.1.359, 2.1.1.360, 2.1.1.361, 2.1.1.364, 2.1.1.367, 2.1.1.370, 2.1.1.371, 2.1.1.60). Catalysed by [histone H3]-lysine9 N-methyltransferase (ecotropic virus integration site 1 protein): MECOM (102976185); [histone H3]-lysine4 N-trimethyltransferase ASH1L: ASH1L (102993773); [histone H3]-lysine4 N-trimethyltransferase MLL1: KMT2A (102981445); [histone H3]-lysine4 N-trimethyltransferase MLL2: KMT2D (102981848); [histone H3]-lysine4 N-trimethyltransferase MLL3: KMT2C (102988929); [histone H3]-lysine4 N-trimethyltransferase MLL5: KMT2E (102980726); [histone H3]-lysine9 N-trimethyltransferase SUV39H: SUV39H2 (102988226), SUV39H1 (102988363); [histone H3]-lysine9 N-trimethyltransferase EHMT: EHMT1 (102978732), EHMT2 (102993056); [histone H3]-lysine4 N-trimethyltransferase SETD1: SETD1B (102977910), SETD1A (102992941); [histone H3]-lysine36 N-trimethyltransferase: SETD2 (112064944); [histone H3]-lysine36 N-dimethyltransferase NSD2: NSD2 (102996664); [histone H3]-lysine4 N-dimethyltransferase / [histone H3]-lysine27 N-dimethyltransferase: NSD3 (102990993), 129391328; [histone H3]-lysine4/36 N-trimethyltransferase SMYD: SMYD1 (102980789), SMYD3 (102989011), SMYD2 (102992344); [histone H3]-lysine79 N-trimethyltransferase: DOT1L (102996362); [histone H4]-lysine20 N-methyltransferase SETD8: KMT5A (102996167); [histone H3]-lysine27 N-trimethyltransferase EZH2: EZH2 (102994010); [histone H3]-lysine4 N-methyltransferase: SETD7 (102986025); [histone H3]-lysine9 N-trimethyltransferase PRDM2: PRDM2 (102974835); [histone H3]-lysine36 N-dimethyltransferase SETMAR: 102987462; [histone H3]-lysine4 N-trimethyltransferase MLL4: KMT2B (102987727); [histone H3]-lysine36 N-dimethyltransferase NSD1: NSD1 (102985495); [histone H3]-lysine27 N-trimethyltransferase EZH1: EZH1 (102994197); [histone H3]-lysine9 N-trimethyltransferase SETDB2: SETDB2 (102990347); calmodulin-lysine N-methyltransferase: CAMKMT (102995724); [histone H4]-lysine20 N-methyltransferase PRDM6: PRDM6 (102973557); [histone H3]-lysine4 N-trimethyltransferase PRDM7/9: PRDM7 (102974760); [histone H3]-lysine9 N-methyltransferase: PRDM16 (102993206).
Protein N6-methyl-L-lysine <=> Protein N6,N6-dimethyl-L-lysine. S-Adenosyl-L-methionine + Protein N6-methyl-L-lysine <=> S-Adenosyl-L-homocysteine + Protein N6,N6-dimethyl-L-lysine (R04866, EC 2.1.1.354, 2.1.1.355, 2.1.1.356, 2.1.1.357, 2.1.1.359, 2.1.1.360, 2.1.1.362, 2.1.1.370, 2.1.1.371, 2.1.1.60). Catalysed by [histone H3]-lysine4 N-trimethyltransferase ASH1L: ASH1L; [histone H3]-lysine4 N-trimethyltransferase MLL1: KMT2A; [histone H3]-lysine4 N-trimethyltransferase MLL2: KMT2D; [histone H3]-lysine4 N-trimethyltransferase MLL3: KMT2C; [histone H3]-lysine4 N-trimethyltransferase MLL5: KMT2E; [histone H3]-lysine9 N-trimethyltransferase SUV39H: SUV39H2, SUV39H1; [histone H3]-lysine9 N-trimethyltransferase EHMT: EHMT1, EHMT2; [histone H3]-lysine4 N-trimethyltransferase SETD1: SETD1B, SETD1A; [histone H3]-lysine36 N-trimethyltransferase: SETD2; [histone H3]-lysine36 N-dimethyltransferase NSD2: NSD2; [histone H3]-lysine4 N-dimethyltransferase / [histone H3]-lysine27 N-dimethyltransferase: NSD3, 129391328; [histone H3]-lysine4/36 N-trimethyltransferase SMYD: SMYD1, SMYD3, SMYD2; [histone H3]-lysine79 N-trimethyltransferase: DOT1L; [histone H4]-N-methyl-L-lysine20 N-methyltransferase: KMT5C (102982740), KMT5B (102994432); [histone H3]-lysine27 N-trimethyltransferase EZH2: EZH2; [histone H3]-lysine9 N-trimethyltransferase PRDM2: PRDM2; [histone H3]-lysine36 N-dimethyltransferase SETMAR: 102987462; [histone H3]-lysine4 N-trimethyltransferase MLL4: KMT2B; [histone H3]-lysine36 N-dimethyltransferase NSD1: NSD1; [histone H3]-lysine27 N-trimethyltransferase EZH1: EZH1; [histone H3]-lysine9 N-trimethyltransferase SETDB2: SETDB2; calmodulin-lysine N-methyltransferase: CAMKMT; [histone H3]-lysine4 N-trimethyltransferase PRDM7/9: PRDM7.
Protein N6,N6-dimethyl-L-lysine <=> Protein N6,N6,N6-trimethyl-L-lysine. S-Adenosyl-L-methionine + Protein N6,N6-dimethyl-L-lysine <=> S-Adenosyl-L-homocysteine + Protein N6,N6,N6-trimethyl-L-lysine (R04867, EC 2.1.1.354, 2.1.1.355, 2.1.1.356, 2.1.1.359, 2.1.1.360, 2.1.1.60). Catalysed by [histone H3]-lysine4 N-trimethyltransferase ASH1L: ASH1L; [histone H3]-lysine4 N-trimethyltransferase MLL1: KMT2A; [histone H3]-lysine4 N-trimethyltransferase MLL2: KMT2D; [histone H3]-lysine4 N-trimethyltransferase MLL3: KMT2C; [histone H3]-lysine4 N-trimethyltransferase MLL5: KMT2E; [histone H3]-lysine9 N-trimethyltransferase SUV39H: SUV39H2, SUV39H1; [histone H3]-lysine9 N-trimethyltransferase EHMT: EHMT1, EHMT2; [histone H3]-lysine4 N-trimethyltransferase SETD1: SETD1B, SETD1A; [histone H3]-lysine36 N-trimethyltransferase: SETD2; [histone H3]-lysine36 N-dimethyltransferase NSD2: NSD2; [histone H3]-lysine4 N-dimethyltransferase / [histone H3]-lysine27 N-dimethyltransferase: NSD3, 129391328; [histone H3]-lysine4/36 N-trimethyltransferase SMYD: SMYD1, SMYD3, SMYD2; [histone H3]-lysine79 N-trimethyltransferase: DOT1L; [histone H3]-lysine27 N-trimethyltransferase EZH2: EZH2; [histone H3]-lysine9 N-trimethyltransferase PRDM2: PRDM2; [histone H3]-lysine4 N-trimethyltransferase MLL4: KMT2B; [histone H3]-lysine36 N-dimethyltransferase NSD1: NSD1; [histone H3]-lysine27 N-trimethyltransferase EZH1: EZH1; [histone H3]-lysine9 N-trimethyltransferase SETDB2: SETDB2; calmodulin-lysine N-methyltransferase: CAMKMT; [histone H3]-lysine4 N-trimethyltransferase PRDM7/9: PRDM7.
Glutaminyl-tRNA <=> L-Glutamyl-tRNA(Gln). Glutaminyl-tRNA + L-Glutamate + Orthophosphate + ADP <=> L-Glutamyl-tRNA(Gln) + L-Glutamine + ATP + H2O (R03905, EC 6.3.5.7). Catalysed by aspartyl-tRNA(Asn)/glutamyl-tRNA(Gln) amidotransferase subunit A: QRSL1 (102975486); aspartyl-tRNA(Asn)/glutamyl-tRNA(Gln) amidotransferase subunit B: GATB (102992460); aspartyl-tRNA(Asn)/glutamyl-tRNA(Gln) amidotransferase subunit C: GATC (102973550).
Chondroitin <=> Dermatan (R04104, EC 5.1.3.19). Catalysed by chondroitin-glucuronate 5-epimerase: DSE (102976317), DSEL (102981238).
3-Hydroxyisovaleryl-CoA <=> 3-Methylcrotonyl-CoA. 3-Hydroxyisovaleryl-CoA <=> 3-Methylcrotonyl-CoA + H2O (R04137, EC 4.2.1.17). Catalysed by enoyl-CoA hydratase: ECHS1; enoyl-CoA hydratase / 3-hydroxyacyl-CoA dehydrogenase / 3,2-trans-enoyl-CoA isomerase: EHHADH; enoyl-CoA hydratase / long-chain 3-hydroxyacyl-CoA dehydrogenase: HADHA.
2-Acyl-1-alkyl-sn-glycero-3-phosphate <=> 1-Alkyl-2-acylglycerol. 2-Acyl-1-alkyl-sn-glycero-3-phosphate + H2O <=> 1-Alkyl-2-acylglycerol + Orthophosphate (R04162, EC 3.1.3.4). Catalysed by phospholipid phosphatase: PLPP1, 102991729, PLPP2, 102994990.
Globoside <=> alpha-D-Galactosyl-(1->4)-beta-D-galactosyl-(1->4)-beta-D-glucosyl-(1<->1)-ceramide. alpha-D-Galactosyl-(1->4)-beta-D-galactosyl-(1->4)-beta-D-glucosyl-(1<->1)-ceramide + N-Acetyl-D-galactosamine <=> Globoside + H2O (R04184, EC 3.2.1.52). Catalysed by hexosaminidase: HEXA, HEXB.
alpha-D-Galactosyl-(1->4)-beta-D-galactosyl-(1->4)-beta-D-glucosyl-(1<->1)-ceramide <=> Lactosylceramide. alpha-D-Galactosyl-(1->4)-beta-D-galactosyl-(1->4)-beta-D-glucosyl-(1<->1)-ceramide + H2O <=> D-Galactose + Lactosylceramide (R03618, EC 3.2.1.22). Catalysed by alpha-galactosidase: GLA.
(2S,3S)-3-Hydroxy-2-methylbutanoyl-CoA <=> 2-Methylacetoacetyl-CoA. (2S,3S)-3-Hydroxy-2-methylbutanoyl-CoA + NAD+ <=> 2-Methylacetoacetyl-CoA + NADH + H+ (R04203, EC 1.1.1.178, 1.1.1.35). Catalysed by 3-hydroxyacyl-CoA dehydrogenase: HADH; enoyl-CoA hydratase / 3-hydroxyacyl-CoA dehydrogenase / 3,2-trans-enoyl-CoA isomerase: EHHADH; 3-hydroxyacyl-CoA dehydrogenase / 3-hydroxy-2-methylbutyryl-CoA dehydrogenase: HSD17B10 (102982939).
(2S,3S)-3-Hydroxy-2-methylbutanoyl-CoA <=> 2-Methylbut-2-enoyl-CoA. (2S,3S)-3-Hydroxy-2-methylbutanoyl-CoA <=> 2-Methylbut-2-enoyl-CoA + H2O (R04204, EC 4.2.1.17). Catalysed by enoyl-CoA hydratase: ECHS1; enoyl-CoA hydratase / 3-hydroxyacyl-CoA dehydrogenase / 3,2-trans-enoyl-CoA isomerase: EHHADH; enoyl-CoA hydratase / long-chain 3-hydroxyacyl-CoA dehydrogenase: HADHA.
2-Methylbut-2-enoyl-CoA <=> (S)-2-Methylbutanoyl-CoA. (S)-2-Methylbutanoyl-CoA + Acceptor <=> 2-Methylbut-2-enoyl-CoA + Reduced acceptor (R03172, EC 1.3.8.1, 1.3.8.5, 1.3.8.7). Catalysed by butyryl-CoA dehydrogenase: 102993784; acyl-CoA dehydrogenase: ACADM; short-chain 2-methylacyl-CoA dehydrogenase: ACADSB.
2-Aminoethylphosphonate <=> CMP-2-aminoethylphosphonate. CTP + 2-Aminoethylphosphonate <=> Diphosphate + CMP-2-aminoethylphosphonate (R04247, EC 2.7.7.14). Catalysed by ethanolamine-phosphate cytidylyltransferase: PCYT2.
CMP-2-aminoethylphosphonate <=> Diacylglyceryl-2-aminoethylphosphonate. CMP-2-aminoethylphosphonate + 1,2-Diacyl-sn-glycerol <=> CMP + Diacylglyceryl-2-aminoethylphosphonate (R04920, EC 2.7.8.1). Catalysed by ethanolaminephosphotransferase: SELENOI; choline/ethanolamine phosphotransferase: CEPT1.
trans-3-Hydroxy-L-proline <=> 1-Pyrroline-2-carboxylate. trans-3-Hydroxy-L-proline <=> 1-Pyrroline-2-carboxylate + H2O (R04374, EC 4.2.1.77). Catalysed by trans-L-3-hydroxyproline dehydratase: L3HYPDH (102982447).
1-(1-Alkenyl)-sn-glycero-3-phosphoethanolamine <=> O-1-Alk-1-enyl-2-acyl-sn-glycero-3-phosphoethanolamine. Acyl-CoA + 1-(1-Alkenyl)-sn-glycero-3-phosphoethanolamine <=> CoA + O-1-Alk-1-enyl-2-acyl-sn-glycero-3-phosphoethanolamine (R04413, EC 2.3.1.121). Catalysed by lysophospholipid acyltransferase: LPCAT4.
O-1-Alk-1-enyl-2-acyl-sn-glycero-3-phosphoethanolamine <=> 1-Alkyl-2-acylglycerophosphoethanolamine. 1-Alkyl-2-acylglycerophosphoethanolamine + 2 Ferrocytochrome b5 + Oxygen + 2 H+ <=> O-1-Alk-1-enyl-2-acyl-sn-glycero-3-phosphoethanolamine + 2 Ferricytochrome b5 + 2 H2O (R04571, EC 1.14.19.77). Catalysed by plasmanylethanolamine desaturase: PEDS1 (102976124).
O-1-Alk-1-enyl-2-acyl-sn-glycero-3-phosphoethanolamine <=> 1-Alkenyl-2-acylglycerol. O-1-Alk-1-enyl-2-acyl-sn-glycero-3-phosphoethanolamine + CMP <=> 1-Alkenyl-2-acylglycerol + CDP-ethanolamine (R07384, EC 2.7.8.1). Catalysed by ethanolaminephosphotransferase: SELENOI; choline/ethanolamine phosphotransferase: CEPT1.
O-1-Alk-1-enyl-2-acyl-sn-glycero-3-phosphoethanolamine <=> 2-Acyl-1-(1-alkenyl)-sn-glycero-3-phosphate. O-1-Alk-1-enyl-2-acyl-sn-glycero-3-phosphoethanolamine + H2O <=> 2-Acyl-1-(1-alkenyl)-sn-glycero-3-phosphate + Ethanolamine (R07385, EC 3.1.4.4). Catalysed by phospholipase D1/2: PLD2, PLD1; phospholipase D3/4: PLD4, PLD3.
Phosphatidylinositol-3,4,5-trisphosphate <=> 1-Phosphatidyl-D-myo-inositol 4,5-bisphosphate. Phosphatidylinositol-3,4,5-trisphosphate + H2O <=> 1-Phosphatidyl-D-myo-inositol 4,5-bisphosphate + Orthophosphate (R04513, EC 3.1.3.67). Catalysed by phosphatidylinositol-3,4,5-trisphosphate 3-phosphatase and dual-specificity protein phosphatase PTEN: PTEN.
Phosphatidylinositol-3,4,5-trisphosphate <=> 1-Phosphatidyl-D-myo-inositol 4,5-bisphosphate. ATP + 1-Phosphatidyl-D-myo-inositol 4,5-bisphosphate <=> ADP + Phosphatidylinositol-3,4,5-trisphosphate (R04545, EC 2.7.1.153). Catalysed by phosphatidylinositol-4,5-bisphosphate 3-kinase catalytic subunit alpha/beta/delta: PIK3CB (102977108), PIK3CD (102978952), PIK3CA (102986098); phosphatidylinositol-4,5-bisphosphate 3-kinase catalytic subunit gamma: PIK3CG (102983371).
D-Galactosyl-N-acetyl-D-galactosaminyl-(N-acetylneuraminyl)-D-galactosyl-D-glucosylceramide <=> N-Acetyl-D-galactosaminyl-(N-acetylneuraminyl)-D-galactosyl-D-glucosylceramide. D-Galactosyl-N-acetyl-D-galactosaminyl-(N-acetylneuraminyl)-D-galactosyl-D-glucosylceramide + H2O <=> N-Acetyl-D-galactosaminyl-(N-acetylneuraminyl)-D-galactosyl-D-glucosylceramide + D-Galactose (R04633, EC 3.2.1.23). Catalysed by beta-galactosidase: GLB1.
N-Acetyl-D-galactosaminyl-(N-acetylneuraminyl)-D-galactosyl-D-glucosylceramide <=> GM3. N-Acetyl-D-galactosaminyl-(N-acetylneuraminyl)-D-galactosyl-D-glucosylceramide + H2O <=> GM3 + N-Acetyl-D-galactosamine (R04586, EC 3.2.1.52). Catalysed by hexosaminidase: HEXA, HEXB.
GM3 <=> Lactosylceramide. Lactosylceramide + N-Acetylneuraminate <=> GM3 + H2O (R03491, EC 3.2.1.18). Catalysed by sialidase-1: NEU1, 112064315; sialidase-2/3/4: NEU2, NEU3.
17alpha,21-Dihydroxy-5beta-pregnane-3,11,20-trione <=> Cortisone. 17alpha,21-Dihydroxy-5beta-pregnane-3,11,20-trione + NADP+ <=> Cortisone + NADPH + H+ (R02893, EC 1.3.1.3). Catalysed by 3-oxo-5-beta-steroid 4-dehydrogenase: AKR1D1.
Dihydrocortisol <=> Cortisol. Dihydrocortisol + NADP+ <=> Cortisol + NADPH + H+ (R02841, EC 1.3.1.3). Catalysed by 3-oxo-5-beta-steroid 4-dehydrogenase: AKR1D1.
21-Deoxycortisol <=> 11beta-Hydroxyprogesterone. 21-Deoxycortisol + [Oxidized NADPH---hemoprotein reductase] + H2O <=> 11beta-Hydroxyprogesterone + [Reduced NADPH---hemoprotein reductase] + Oxygen (R04852, EC 1.14.14.19). Catalysed by steroid 17alpha-monooxygenase / 17alpha-hydroxyprogesterone deacetylase: CYP17A1.
5-Hydroxyindoleacetaldehyde <=> 5-Hydroxyindoleacetate. 5-Hydroxyindoleacetaldehyde + NAD+ + H2O <=> 5-Hydroxyindoleacetate + H+ + NADH (R04903, EC 1.2.1.3). Catalysed by aldehyde dehydrogenase (NAD+): ALDH2, ALDH3A2, ALDH1B1; aldehyde dehydrogenase family 9 member A1: ALDH9A1; aldehyde dehydrogenase family 7 member A1: ALDH7A1.
5-Hydroxyindoleacetaldehyde <=> 5-Hydroxyindoleacetate. 5-Hydroxyindoleacetaldehyde + Oxygen + H2O <=> 5-Hydroxyindoleacetate + Hydrogen peroxide (R04904, EC 1.2.3.1). Catalysed by aldehyde oxidase: 102987494, 102992680.
5-Hydroxykynurenamine <=> 4,6-Dihydroxyquinoline. 5-Hydroxykynurenamine + H2O + Oxygen <=> 4,6-Dihydroxyquinoline + Ammonia + Hydrogen peroxide + H2O (R04908, EC 1.4.3.4). Catalysed by monoamine oxidase: MAOB, MAOA.
5-Hydroxykynurenamine <=> 5-Hydroxykynurenine. 5-Hydroxykynurenamine + CO2 <=> 5-Hydroxykynurenine (R04909, EC 4.1.1.28). Catalysed by aromatic-L-amino-acid/L-tryptophan decarboxylase: DDC.
Se-Methyl-L-selenocysteine <=> Methaneselenol. Se-Methyl-L-selenocysteine + H2O <=> Pyruvate + Ammonia + Methaneselenol (R09366, EC 4.4.1.1, 4.4.1.13). Catalysed by kynurenine---oxoglutarate transaminase / cysteine-S-conjugate beta-lyase / glutamine---phenylpyruvate transaminase: KYAT3, KYAT1; cystathionine gamma-lyase: CTH.
L-Selenocystathionine <=> Selenohomocysteine. L-Selenocystathionine + H2O <=> Selenohomocysteine + Ammonia + Pyruvate (R04941, EC 4.4.1.13). Catalysed by kynurenine---oxoglutarate transaminase / cysteine-S-conjugate beta-lyase / glutamine---phenylpyruvate transaminase: KYAT3, KYAT1.
Selenohomocysteine <=> L-Selenomethionine. Selenohomocysteine + 5-Methyltetrahydropteroyltri-L-glutamate <=> L-Selenomethionine + Tetrahydropteroyltri-L-glutamate (R09365, EC 2.1.1.13). Catalysed by 5-methyltetrahydrofolate--homocysteine methyltransferase: MTR.
L-Selenomethionine <=> Methaneselenol. L-Selenomethionine + H2O <=> Methaneselenol + Ammonia + 2-Oxobutanoate (R04770, EC 4.4.1.1). Catalysed by cystathionine gamma-lyase: CTH.
L-Selenomethionine <=> Selenomethionyl-tRNA(Met). ATP + L-Selenomethionine + tRNA(Met) <=> AMP + Diphosphate + Selenomethionyl-tRNA(Met) (R04773, EC 6.1.1.10). Catalysed by methionyl-tRNA synthetase: MARS2 (102976620), MARS1 (102980330).
D-Urobilinogen <=> Bilirubin beta-diglucuronide. Bilirubin beta-diglucuronide + 2 H2O + 3 Reduced acceptor <=> D-Urobilinogen + 2 D-Glucuronate + 3 Acceptor (R04979, EC 3.2.1.31). Catalysed by beta-glucuronidase: GUSB.
GA1 <=> GA2. GA1 + H2O <=> GA2 + D-Galactose (R05112, EC 3.2.1.23). Catalysed by beta-galactosidase: GLB1.
GA2 <=> Lactosylceramide. GA2 + H2O <=> Lactosylceramide + N-Acetyl-D-galactosamine (R03492, EC 3.2.1.52). Catalysed by hexosaminidase: HEXA, HEXB.
trans-3-Chloroacrylic acid <=> trans-3-Chloroallyl aldehyde. trans-3-Chloroallyl aldehyde + H2O <=> trans-3-Chloroacrylic acid + 2 H+ (R05237, EC 1.2.1.3). Catalysed by aldehyde dehydrogenase (NAD+): ALDH2, ALDH3A2, ALDH1B1.
trans-3-Chloroallyl aldehyde <=> trans-3-Chloro-2-propene-1-ol. trans-3-Chloro-2-propene-1-ol + NAD+ <=> trans-3-Chloroallyl aldehyde + NADH + H+ (R05233, EC 1.1.1.1). Catalysed by S-(hydroxymethyl)glutathione dehydrogenase / alcohol dehydrogenase: ADH5.
cis-3-Chloroacrylic acid <=> cis-3-Chloroallyl aldehyde. cis-3-Chloroallyl aldehyde + H2O <=> cis-3-Chloroacrylic acid + 2 H+ (R05238, EC 1.2.1.3). Catalysed by aldehyde dehydrogenase (NAD+): ALDH2, ALDH3A2, ALDH1B1.
cis-3-Chloroallyl aldehyde <=> cis-3-Chloro-2-propene-1-ol. cis-3-Chloro-2-propene-1-ol + NAD+ <=> cis-3-Chloroallyl aldehyde + NADH + H+ (R05234, EC 1.1.1.1). Catalysed by S-(hydroxymethyl)glutathione dehydrogenase / alcohol dehydrogenase: ADH5.
Chloroacetic acid <=> Chloroacetaldehyde. Chloroacetaldehyde + NAD+ + H2O <=> Chloroacetic acid + NADH + H+ (R05286, EC 1.2.1.3). Catalysed by aldehyde dehydrogenase (NAD+): ALDH2, ALDH3A2, ALDH1B1.
cis-2-Chloro-4-carboxymethylenebut-2-en-1,4-olide <=> 2-Chloromaleylacetate. cis-2-Chloro-4-carboxymethylenebut-2-en-1,4-olide + H2O <=> 2-Chloromaleylacetate (R05511, EC 3.1.1.45). Catalysed by carboxymethylenebutenolidase: CMBL.
Reduced riboflavin <=> Riboflavin. Reduced riboflavin + NADP+ <=> Riboflavin + NADPH + H+ (R05707, EC 1.5.1.30). Catalysed by biliverdin reductase / flavin reductase: BLVRB.
1-Phosphatidyl-1D-myo-inositol 3,5-bisphosphate <=> 1-Phosphatidyl-1D-myo-inositol 3-phosphate. ATP + 1-Phosphatidyl-1D-myo-inositol 3-phosphate <=> ADP + 1-Phosphatidyl-1D-myo-inositol 3,5-bisphosphate (R05802, EC 2.7.1.150). Catalysed by 1-phosphatidylinositol-3-phosphate 5-kinase: PIKFYVE (102977013).
GT1aalpha <=> GD1a. CMP-N-acetylneuraminate + GD1a <=> CMP + GT1aalpha (R05945). Catalysed by N-acetylgalactosaminide alpha-2,6-sialyltransferase (sialyltransferase 7F): 102989509.
GQ1balpha <=> GT1b. CMP-N-acetylneuraminate + GT1b <=> CMP + GQ1balpha (R05951). Catalysed by N-acetylgalactosaminide alpha-2,6-sialyltransferase (sialyltransferase 7F): 102989509.
GD1a <=> GM1b. CMP-N-acetylneuraminate + GM1b <=> CMP + GD1a (R05959, EC 2.4.3.7). Catalysed by N-acetylgalactosaminide alpha-2,6-sialyltransferase (sialyltransferase 7C): ST6GALNAC3, 102993381; N-acetylgalactosaminide alpha-2,6-sialyltransferase (sialyltransferase 7D): ST6GALNAC4; N-acetylgalactosaminide alpha-2,6-sialyltransferase (sialyltransferase 7E): ST6GALNAC5 (102989839); N-acetylgalactosaminide alpha-2,6-sialyltransferase (sialyltransferase 7F): 102989509.
Forssman antigen <=> Globoside. UDP-N-acetyl-D-galactosamine + Globoside <=> UDP + Forssman antigen (R05965, EC 2.4.1.88). Catalysed by globoside alpha-N-acetylgalactosaminyltransferase: GBGT1.
Forssman antigen <=> Globoside. H2O + Forssman antigen <=> N-Acetyl-D-galactosamine + Globoside (R05966, EC 3.2.1.49). Catalysed by alpha-N-acetylgalactosaminidase: NAGA (102973583).
Globo-H <=> Galactosylgloboside. GDP-L-fucose + Galactosylgloboside <=> GDP + Globo-H (R05968, EC 2.4.1.69). Catalysed by galactoside 2-L-fucosyltransferase 1/2: FUT1, FUT2, 102996580.
Sialyl-3-paragloboside <=> IV3NeuAc,III3Fuc-nLc4Cer. GDP-L-fucose + Sialyl-3-paragloboside <=> GDP + IV3NeuAc,III3Fuc-nLc4Cer (R06075, EC 2.4.1.65, 2.4.1.-). Catalysed by galactoside 3(4)-fucosyltransferase 3: 102982037; galactoside alpha-1,3-fucosyltransferase 4: FUT4; galactoside alpha-1,3-fucosyltransferase 7: FUT7 (102977334).
Fuc-Lc4Cer <=> Lc4Cer. GDP-L-fucose + Lc4Cer <=> GDP + Fuc-Lc4Cer (R06155, EC 2.4.1.65). Catalysed by galactoside 3(4)-fucosyltransferase 3: 102982037.
Type IA glycolipid <=> ALeb glycolipid. GDP-L-fucose + Type IA glycolipid <=> GDP + ALeb glycolipid (R06162, EC 2.4.1.65). Catalysed by galactoside 3(4)-fucosyltransferase 3: 102982037.
Type IA glycolipid <=> IV2Fuc-Lc4Cer. UDP-N-acetyl-D-galactosamine + IV2Fuc-Lc4Cer <=> UDP + Type IA glycolipid (R06167, EC 2.4.1.40). Catalysed by histo-blood group ABO system transferase: ABO.
L-Allothreonine <=> Glycine. L-Allothreonine <=> Glycine + Acetaldehyde (R06171, EC 4.1.2.48). Catalysed by threonine aldolase: 102984612.

This pathway is Metabolic pathways - Physeter macrocephalus (sperm whale).
KEGG pathway pcad01100
